HOT1A3_Majority_nogap_model_SEED_model (wosnat/HOT1A3-model): Phenylpropanoid biosynthesis
Organism: an organism or community that the file does not name
3 reactions and 4 genes.
The model file names no subsystems; reactions are grouped by the subsystem or pathway that their identifiers have in BiGG, VMH, KEGG or MetaCyc, so a group may be only a fragment of its pathway.

- H+ + Caffeate -> CO2 + 3,4-Dihydroxystyrene in the cytosol_0. rxn02415 (EC 4.1.1.-), encoded by ACZ81_RS00880.
- H2O + beta-D-Glucosyl-2-coumarinate <-> D-Glucose + 2-Coumarinate in the cytosol_0. beta-D-Glucosyl-2-coumarinate glucohydrolase (EC 3.2.1.21), encoded by ACZ81_RS18575 or ACZ81_RS19780 or ACZ81_RS18565.
- H+ + 4-Coumarate -> CO2 + 4-Vinylphenol in the cytosol_0. phenylacrylic acid decarboxylase (EC 4.1.1.-), encoded by ACZ81_RS00880.